Cardiolipin Biosynthesis CL(22:5(4Z,7Z,10Z,13Z,16Z)/14:0/20:5(5Z,8Z,11Z,14Z,17Z)/16:1(9Z)) (SMP0673413)

Organism: Rattus norvegicus
Category: Metabolite Pathway / Metabolic

Description:
Cardiolipin (CL) is an important component of the inner mitochondrial membrane where it constitutes about 20% of the total lipid composition. It is essential for the optimal function of numerous enzymes that are involved in mitochondrial energy metabolism (Wikipedia). Cardiolipin biosynthesis occurs mainly in the mitochondria, but there also exists an alternative synthesis route for CDP-diacylglycerol that takes place in the endoplasmic reticulum. This second route may supplement this pathway. All membrane-localized enzymes are coloured dark green in the image. First, dihydroxyacetone phosphate (or glycerone phosphate) from glycolysis is used by the cytosolic enzyme glycerol-3-phosphate dehydrogenase [NAD(+)] to synthesize sn-glycerol 3-phosphate. Second, the mitochondrial outer membrane enzyme glycerol-3-phosphate acyltransferase esterifies an acyl-group to the sn-1 position of sn-glycerol 3-phosphate to form 1-acyl-sn-glycerol 3-phosphate (lysophosphatidic acid or LPA). Third, the enzyme 1-acyl-sn-glycerol-3-phosphate acyltransferase converts LPA into phosphatidic acid (PA or 1,2-diacyl-sn-glycerol 3-phosphate) by esterifying an acyl-group to the sn-2 position of the glycerol backbone. PA is then transferred to the inner mitochondrial membrane to continue cardiolipin synthesis. Fourth, magnesium-dependent phosphatidate cytidylyltransferase catalyzes the conversion of PA into CDP-diacylglycerol. Fifth, CDP-diacylglycerol--glycerol-3-phosphate 3-phosphatidyltransferase synthesizes phosphatidylglycerophosphate (PGP). Sixth, phosphatidylglycerophosphatase and protein-tyrosine phosphatase dephosphorylates PGP to form phosphatidylglycerol (PG). Last, cardiolipin synthase catalyzes the synthesis of cardiolipin by transferring a phosphatidyl group from a second CDP-diacylglycerol to PG. It requires a divalent metal cation cofactor.

References:
PMID 15057822, PMID 22673903, PMID 15489334, PMID 15632090